Nicotinate and nicotinamide metabolism in Sinorhizobium meliloti 1021
Subsystem of Sinorhizobium_meliloti_1021 (zoey-rw/soil_microbe_GEMs), a genome-scale metabolic model of Sinorhizobium meliloti 1021. It holds 8 reactions and 11 genes.
The model file names no subsystems; reactions are grouped by the subsystem or pathway that their identifiers have in BiGG, VMH, KEGG or MetaCyc, so a group may be only a fragment of its pathway.

1. L-aspartate oxidase, EC 1.4.3.16
   O2 + L-Aspartate -> H2O2 + Iminoaspartate  (cytoplasm)
   Genes: COBRAProtein1070 [smc02599]

2. quinolinate synthase, EC 2.5.1.72
   Glycerone-phosphate + Iminoaspartate -> 2 H2O + Phosphate + H+ + Quinolinate  (cytoplasm)
   Genes: COBRAProtein1071 [smc02601]

3. Nicotinate-nucleotide pyrophosphorylase, EC 2.4.2.19
   2 H+ + PRPP + Quinolinate -> CO2 + PPi + Nicotinate ribonucleotide  (cytoplasm)
   Genes: COBRAProtein1069 [smc02598]

4. Nicotinate-nucleotide adenylyltransferase, EC 2.7.7.1
   ATP + H+ + Nicotinate ribonucleotide <-> PPi + Deamido-NAD  (cytoplasm)
   Genes: COBRAProtein1217 [smc03778]

5. NAD+ synthase, EC 6.3.1.5
   ATP + NH3 + Deamido-NAD -> NAD + PPi + AMP + H+  (cytoplasm)
   Genes: COBRAProtein491 [smc00161]

6. Nicotinate phosphoribosyltransferase, EC 6.3.4.21
   PPi + Nicotinate ribonucleotide <-> H+ + PRPP + Niacin  (cytoplasm)
   Genes: COBRAProtein996 [smc02276] or COBRAProtein1 [NonEssential]

7. NAD+ kinase, EC 2.7.1.23
   ATP + NAD <-> NADP + ADP + H+  (cytoplasm)
   Genes: COBRAProtein759 [smc01331]

8. NADPH NAD transhydrogenase, EC 1.6.1.2
   NAD + NADPH <-> NADH + NADP  (cytoplasm)
   Genes: COBRAProtein1256 [smc03950] and COBRAProtein1255 [smc03939] and COBRAProtein1254 [smc03938]

Genes: COBRAProtein1070, COBRAProtein1071, COBRAProtein1069, COBRAProtein1217, COBRAProtein491, COBRAProtein759, COBRAProtein996, COBRAProtein1, COBRAProtein1256, COBRAProtein1255, COBRAProtein1254